# Cardiolipin Biosynthesis CL(a-13:0/15:0/17:0/19:0) (SMP0311159)

Organism: Mus musculus
Category: Metabolite Pathway / Metabolic

## Summary
Cardiolipin (CL) is an important component of the inner mitochondrial membrane where it constitutes about 20% of the total lipid composition. It is essential for the optimal function of numerous enzymes that are involved in mitochondrial energy metabolism (Wikipedia). Cardiolipin biosynthesis occurs mainly in the mitochondria, but there also exists an alternative synthesis route for CDP-diacylglycerol that takes place in the endoplasmic reticulum. This second route may supplement this pathway. All membrane-localized enzymes are coloured dark green in the image. First, dihydroxyacetone phosphate (or glycerone phosphate) from glycolysis is used by the cytosolic enzyme glycerol-3-phosphate dehydrogenase [NAD(+)] to synthesize sn-glycerol 3-phosphate. Second, the mitochondrial outer membrane enzyme glycerol-3-phosphate acyltransferase esterifies an acyl-group to the sn-1 position of sn-glycerol 3-phosphate to form 1-acyl-sn-glycerol 3-phosphate (lysophosphatidic acid or LPA). Third, the enzyme 1-acyl-sn-glycerol-3-phosphate acyltransferase converts LPA into phosphatidic acid (PA or 1,2-diacyl-sn-glycerol 3-phosphate) by esterifying an acyl-group to the sn-2 position of the glycerol backbone. PA is then transferred to the inner mitochondrial membrane to continue cardiolipin synthesis. Fourth, magnesium-dependent phosphatidate cytidylyltransferase catalyzes the conversion of PA into CDP-diacylglycerol. Fifth, CDP-diacylglycerol--glycerol-3-phosphate 3-phosphatidyltransferase synthesizes phosphatidylglycerophosphate (PGP). Sixth, phosphatidylglycerophosphatase and protein-tyrosine phosphatase dephosphorylates PGP to form phosphatidylglycerol (PG). Last, cardiolipin synthase catalyzes the synthesis of cardiolipin by transferring a phosphatidyl group from a second CDP-diacylglycerol to PG. It requires a divalent metal cation cofactor.

## References
PMID 3027100, PMID 3755721, PMID 3015943, PMID 1721057, PMID 16682971, PMID 16141072